Biosynthesis of ansamycins in Parvibaculum lavamentivorans (strain DS-1 / DSM 13023 / NCIMB 13966)
Subsystem of Path2Models BMID000000141938, a genome-scale metabolic model of Parvibaculum lavamentivorans (strain DS-1 / DSM 13023 / NCIMB 13966). It holds 1 reaction and 1 gene.
The model assigns no subsystems; reactions are grouped by the KEGG pathway of their KEGG reaction, so a group may be only a fragment of its pathway. Arrows are two-way because the pipeline did not curate directions.

1. sedoheptulose-7-phosphate:D-glyceraldehyde-3-phosphate glycolaldehydetransferase (MNXR60191_i), EC 2.2.1.-, 2.2.1.1
   sedoheptulose 7-phosphate(2-) + 1-deoxy-1-imino-D-erythrose 4-phosphate ⇌ 3-amino-3-deoxy-D-fructose 6-phosphate + D-ribose 5-phosphate  (intracellular)
   Genes: Plav_2108